One subsystem of filtered-Reactions.tbl (DriesClose/Validation-PaRMMoSaHN), a genome-scale metabolic model of an organism or community that the file does not name: 5 reactions.

reaction | equation | compartment | EC | gene rule | PMID
murein L,D-carboxypeptidase (murein5px4p) (periplasm) | H2O + two disacharide linked murein units, pentapeptide crosslinked tetrapeptide (A2pm->D-ala) (middle of chain) <-> Ala-Ala + two disacharide linked murein units, tripeptide crosslinked tetrapeptide (A2pm->D-ala) (middle of chain) | cytosol | 3.4.17.13 | - | -
murein L,D-carboxypeptidase (murein5p5p) (periplasm) | H2O + two linked disacharide pentapeptide murein units (uncrosslinked, middle of chain) <-> Ala-Ala + two linked disacharide pentapeptide and tripeptide murein units (uncrosslinked, middle of chain) | cytosol | 3.4.17.13 | - | -
murein L,D-carboxypeptidase (murein4p4p) (periplasm) | H2O + two linked disacharide tetrapeptide murein units (uncrosslinked, middle of chain) <-> D-Alanine + two linked disacharide tetrapeptide and tripeptide murein units (uncrosslinked, middle of chain) | cytosol | 3.4.17.13 | - | -
murein L,D-carboxypeptidase (murein4p3p) (periplasm) | H2O + two linked disacharide tetrapeptide and tripeptide murein units (uncrosslinked, middle of chain) <-> D-Alanine + two linked disacharide tripeptide murein units (uncrosslinked, middle of chain) | cytosol | 3.4.17.13 | - | -
murein L,D-carboxypeptidase (murein5px3p) (periplasm) | H2O + two disacharide linked murein units, pentapeptide corsslinked tripeptide (A2pm->A2pm) (middle of chain) -> Ala-Ala + two disacharide linked murein units, tripeptide crosslinked tripeptide (A2pm->A2pm) (middle of chain) | cytosol | 3.4.17.13 | - | -

Subsystem: muropeptide degradation